One subsystem of Generated by homology with MetaCyc database (JunGeng/Microbiota-D3), a genome-scale metabolic model of Bacteroides caccae: 6 reactions and 7 genes.

1. fumarase;fumarate hydratase;fumarase C;fumarase A;fumarase B, EC 4.2.1.2
   (S)-malate ⇌ fumarate + H2O  (system)
   Genes: WP_005678646.1

2. fumarate reductase, EC 1.3.5.4
   fumarate + MQH2 ⇌ Menaquinones + succinate  (system)
   Genes: WP_005676689.1

3. propionyl-CoA:succinate CoA transferase
   propanoyl-CoA + succinate ⇌ propanoate + succinyl-CoA  (system)
   Genes: WP_005676812.1

4. methylmalonyl-CoA mutase, EC 5.4.99.2
   (R)-methylmalonyl-CoA ⇌ succinyl-CoA  (system)
   Genes: WP_005678835.1 or WP_005678836.1

5. methylmalonyl-CoA epimerase;DL-methylmalonyl-CoA racemase;methylmalonyl CoA epimerase, EC 5.1.99.1
   (R)-methylmalonyl-CoA ⇌ (S)-methylmalonyl-CoA  (system)
   Genes: WP_002561104.1

6. malate dehydrogenase;malate dehydrogenase (NAD-linked);malate dehydrogenase (NAD), EC 1.1.1.37
   (S)-malate + NAD+ ⇌ NADH + oxaloacetate + H+  (system)
   Genes: WP_005679185.1

Genes: WP_005678646.1, WP_005676812.1, WP_005676689.1, WP_005678835.1, WP_005678836.1, WP_002561104.1, WP_005679185.1

Subsystem: pyruvate fermentation to propanoate I